beta-Alanine metabolism in Heyndrickxia coagulans
Subsystem of 1398.0 (lanl/friendlyNets), a genome-scale metabolic model of Heyndrickxia coagulans. It holds 3 reactions and 3 genes.
The model file names no subsystems; reactions are grouped by the subsystem or pathway that their identifiers have in BiGG, VMH, KEGG or MetaCyc, so a group may be only a fragment of its pathway.

1. L-aspartate 1-carboxy-lyase (beta-alanine-forming) (rxn00346_c0), EC 4.1.1.11, 4.1.1.15
   L-Aspartate + H+ → beta-Alanine + CO2  (cytosol)
   Genes: QJE33270.1

2. 3-aminopropanal:NAD+ oxidoreductase (rxn00653_c0), EC 1.2.1.-, 1.2.1.19, 1.2.1.3
   NADH + 2 H+ + beta-Alanine ⇌ 3-Aminopropanal + H2O + NAD  (cytosol)
   Genes: QJE33496.1

3. (R)-Pantoate:beta-alanine ligase (AMP-forming) (rxn01791_c0), EC 6.3.2.1
   ATP + beta-Alanine + Pantoate → PPi + AMP + 2 H+ + PAN  (cytosol)
   Genes: QJE33269.1

Genes: QJE33270.1, QJE33496.1, QJE33269.1